modelSCE_Glucoseoxidase (edkerk/pcSecYeastSpecies): Reactions with no subsystem (part 52 of 128)
Organism: Saccharomyces cerevisiae S288C
21269 reactions and 874 genes.

- H2O + ATP + YDL232W → H+ + phosphate + ADP + YDL232W_misf in the endoplasmic reticulum. YDL232W ERAD misfold sec Kar2p complex, no gene assigned.
- YDL232W_misf → YDL232W_misf_G1 in the endoplasmic reticulum. YDL232W_ERAD2B, no gene assigned.
- YDL232W_misf_G1 → YDL232W_misf_G2 in the endoplasmic reticulum. YDL232W_ER no real function3, no gene assigned.
- YDL232W_misf_G2 → YDL232W_misf_G3 in the endoplasmic reticulum. YDL232W_ER no real function4, no gene assigned.
- YDL232W_misf_G3 → YDL232W_misf_G4 in the endoplasmic reticulum. YDL232W_GPImisfoldII, no gene assigned.
- YDL232W_misf_G4 → YDL232W_misf_G5 in the endoplasmic reticulum. YDL232W sec Cue1p Ubc6p Ubc7p Hrd1p Hrd3p Der1p complex, no gene assigned.
- YDL232W_misf_G4 → YDL232W_misf_G5 in the endoplasmic reticulum. YDL232W_ERADM2_sec_Cue1p_Ubc6p_Ubc7p_Doa10p_complex, no gene assigned.
- YDL232W_misf → YDL232W_misf2 in the endoplasmic reticulum. YDL232W_cycle_accumulation, no gene assigned.
- 10 H2O + 10 ATP + YDL232W_misf2 → 10 H+ + 10 phosphate + 10 ADP + YDL232W_misfolding_acc in the endoplasmic reticulum. YDL232W cycle accumulation sec acc kar2p complex, no gene assigned.
- YDL232W_misf_G6 → YDL232W_misfolding in the cytoplasm. YDL232W ERAD sec Dsk2p Rad23p Uba1p complex, no gene assigned.
- YDL232W_misfolding → YDL232W_subunit in the cytoplasm. YDL232W_degradation_misfolding_c, no gene assigned.
- 19 H2O + 19 ATP + YDL232W_subunit → 19 H+ + 19 phosphate + 2 L-methionine + L-alanine + 19 ADP + L-aspartate + L-asparagine + 2 L-serine + L-histidine + 2 L-isoleucine + L-proline + L-threonine + L-tyrosine + L-lysine + 2 L-valine in the cytoplasm. r_YDL232W_subunit_degradation, no gene assigned.
- H2O + GTP + YDL232W → H+ + phosphate + GDP + YDL232W_COP_coated in the endoplasmic reticulum. YDL232W_COPII_TransM_ERGL1B_sec_Sec12p_Sar1p_Sec23p_Sec24p_Bet1p_Bos1p_complex Pre budding complex forming for soluble proteins, no gene assigned.
- YDL232W → YDL232W_mature in the Golgi. YDL232W Mature, no gene assigned.
- 13.575 H2O + 13.575 ATP + YDR057W → 13.575 H+ + 13.575 phosphate + 13.575 ADP + YDR057W_Kar2ATPcplx in the endoplasmic reticulum. YDR057W_DSB_PDI_BIP_NEFS_complex Formation of folding complex with Kar2ATP and disulfide bond formation, no gene assigned.
- YDR057W_misfolding → YDR057W_subunit in the cytoplasm. YDR057W_degradation_misfolding_c, no gene assigned.
- 677 H2O + 677 ATP + YDR057W_subunit → 677 H+ + 677 phosphate + 50 L-glutamate + 13 L-methionine + 22 L-alanine + 19 L-glutamine + 677 ADP + 37 L-aspartate + 29 L-glycine + 19 L-arginine + 46 L-asparagine + 38 L-serine + 9 L-cysteine + 8 L-histidine + 43 L-isoleucine + 14 L-proline + 31 L-threonine + 5 L-tryptophan + 18 L-tyrosine + 45 L-leucine + 26 L-lysine + 21 L-phenylalanine + 29 L-valine in the cytoplasm. r_YDR057W_subunit_degradation, no gene assigned.
- 3 GDP-alpha-D-mannose + YDR057W_DSB_M8 → 3 GDP + YDR057W_DSB_M8_GNG_G1 in the Golgi. YDR057W DSB M8 GLNG Golgi N linked glycosylation I sec Och1p complex, no gene assigned.
- 27 GDP-alpha-D-mannose + YDR057W_DSB_M8_GNG_G1 → 27 GDP + YDR057W_DSB_M8_GNG_G2 in the Golgi. YDR057W DSB M8 GLNG Golgi N linked glycosylation II sec MPOLI complex, no gene assigned.
- 90 GDP-alpha-D-mannose + YDR057W_DSB_M8_GNG_G2 → 90 GDP + YDR057W_DSB_M8_GNG_G3 in the Golgi. YDR057W DSB M8 GLNG Golgi N linked glycosylation III sec MPoLII complex, no gene assigned.
- 3 GDP-alpha-D-mannose + YDR057W_DSB_M8_GNG_G3 → 3 GDP + YDR057W_DSB_M8_GNG_G4 in the Golgi. YDR057W DSB M8 GLNG Golgi N linked glycosylation II sec Mnn1p Mnn2p Mnn5p complex, no gene assigned.
- YDR057W_DSB_M8_GNG_G4 → YDR057W_DSB_M8_GNG_G4_mature in the Golgi. YDR057W_DSB_M8_GNG_G4 Mature, no gene assigned.
- 2 H2O + 2 ATP + YDR086C → 2 H+ + 2 phosphate + 2 ADP + YDR086C_misf in the endoplasmic reticulum. YDR086C ERAD misfold sec Kar2p complex, no gene assigned.
- YDR086C_misf → YDR086C_misf_G1 in the endoplasmic reticulum. YDR086C_ERAD2B, no gene assigned.
- YDR086C_misf_G1 → YDR086C_misf_G2 in the endoplasmic reticulum. YDR086C_ER no real function3, no gene assigned.
- YDR086C_misf_G2 → YDR086C_misf_G3 in the endoplasmic reticulum. YDR086C_ER no real function4, no gene assigned.
- YDR086C_misf_G3 → YDR086C_misf_G4 in the endoplasmic reticulum. YDR086C_GPImisfoldII, no gene assigned.
- YDR086C_misf_G4 → YDR086C_misf_G5 in the endoplasmic reticulum. YDR086C sec Cue1p Ubc6p Ubc7p Hrd1p Hrd3p Der1p complex, no gene assigned.
- YDR086C_misf_G4 → YDR086C_misf_G5 in the endoplasmic reticulum. YDR086C_ERADM2_sec_Cue1p_Ubc6p_Ubc7p_Doa10p_complex, no gene assigned.
- YDR086C_misf → YDR086C_misf2 in the endoplasmic reticulum. YDR086C_cycle_accumulation, no gene assigned.
- 20 H2O + 20 ATP + YDR086C_misf2 → 20 H+ + 20 phosphate + 20 ADP + YDR086C_misfolding_acc in the endoplasmic reticulum. YDR086C cycle accumulation sec acc kar2p complex, no gene assigned.
- YDR086C_misf_G6 → YDR086C_misfolding in the cytoplasm. YDR086C ERAD sec Dsk2p Rad23p Uba1p complex, no gene assigned.
- YDR086C_misfolding → YDR086C_subunit in the cytoplasm. YDR086C_degradation_misfolding_c, no gene assigned.
- 104 H2O + 104 ATP + YDR086C_subunit → 104 H+ + 104 phosphate + 8 L-glutamate + 2 L-methionine + 7 L-alanine + 3 L-glutamine + 104 ADP + L-aspartate + 6 L-glycine + 3 L-arginine + 2 L-asparagine + 2 L-serine + L-cysteine + L-histidine + 10 L-isoleucine + 3 L-proline + 2 L-threonine + 3 L-tyrosine + 4 L-leucine + 11 L-lysine + 3 L-phenylalanine + 9 L-valine in the cytoplasm. r_YDR086C_subunit_degradation, no gene assigned.
- H2O + GTP + YDR086C → H+ + phosphate + GDP + YDR086C_COP_coated in the endoplasmic reticulum. YDR086C_COPII_TransM_ERGL1B_sec_Sec12p_Sar1p_Sec23p_Sec24p_Bet1p_Bos1p_complex Pre budding complex forming for soluble proteins, no gene assigned.
- YDR086C → YDR086C_mature in the Golgi. YDR086C Mature, no gene assigned.
- 24 H2O + 24 ATP + YDR238C → 24 H+ + 24 phosphate + 24 ADP + YDR238C_misf in the endoplasmic reticulum. YDR238C ERAD misfold sec Kar2p complex, no gene assigned.
- YDR238C_misf → YDR238C_misf_G1 in the endoplasmic reticulum. YDR238C_ERAD2B, no gene assigned.
- YDR238C_misf_G1 → YDR238C_misf_G2 in the endoplasmic reticulum. YDR238C_ER no real function3, no gene assigned.
- YDR238C_misf_G2 → YDR238C_misf_G3 in the endoplasmic reticulum. YDR238C_ER no real function4, no gene assigned.
- YDR238C_misf_G3 → YDR238C_misf_G4 in the endoplasmic reticulum. YDR238C_GPImisfoldII, no gene assigned.
- YDR238C_misf_G4 → YDR238C_misf_G5 in the endoplasmic reticulum. YDR238C_Survaliancecplx formation of misfoled protein_Yos9p_Hrd3p_Hrd1p_Usa1p_Der1p, no gene assigned.
- YDR238C_misf → YDR238C_misf2 in the endoplasmic reticulum. YDR238C_cycle_accumulation, no gene assigned.
- 240 H2O + 240 ATP + YDR238C_misf2 → 240 H+ + 240 phosphate + 240 ADP + YDR238C_misfolding_acc in the endoplasmic reticulum. YDR238C cycle accumulation sec acc kar2p complex, no gene assigned.
- YDR238C_misf_G6 → YDR238C_misfolding in the cytoplasm. YDR238C ERAD sec Dsk2p Rad23p Uba1p complex, no gene assigned.
- YDR238C_misfolding → YDR238C_subunit in the cytoplasm. YDR238C_degradation_misfolding_c, no gene assigned.
- 1264 H2O + 1264 ATP + YDR238C_subunit → 1264 H+ + 1264 phosphate + 73 L-glutamate + 21 L-methionine + 76 L-alanine + 34 L-glutamine + 1264 ADP + 63 L-aspartate + 33 L-glycine + 37 L-arginine + 53 L-asparagine + 65 L-serine + 10 L-cysteine + 20 L-histidine + 76 L-isoleucine + 33 L-proline + 56 L-threonine + 5 L-tryptophan + 23 L-tyrosine + 112 L-leucine + 74 L-lysine + 33 L-phenylalanine + 77 L-valine in the cytoplasm. r_YDR238C_subunit_degradation, no gene assigned.
- H2O + GTP + YDR238C → H+ + phosphate + GDP + YDR238C_COP_coated in the endoplasmic reticulum. YDR238C_s_COPII_normal_ERGL1A_sec_Sec12p_Sar1p_Sec23p_Sec24p_Erv29p_Bet1p_Bos1p_complex Pre budding complex forming for soluble proteins, no gene assigned.
- YDR238C → YDR238C_mature in the Golgi. YDR238C Mature, no gene assigned.
- YDR238C_mature → YDR238C_folding in the Golgi. YDR238C mature transportFromGolgiToOthercompartment, no gene assigned.
- 10 H2O + 10 ATP + YDR245W → 10 H+ + 10 phosphate + 10 ADP + YDR245W_misf in the endoplasmic reticulum. YDR245W ERAD misfold sec Kar2p complex, no gene assigned.
- YDR245W_misf → YDR245W_misf_G1 in the endoplasmic reticulum. YDR245W_ERAD2B, no gene assigned.
- YDR245W_misf_G1 → YDR245W_misf_G2 in the endoplasmic reticulum. YDR245W_ER no real function3, no gene assigned.
- YDR245W_misf_G2 → YDR245W_misf_G3 in the endoplasmic reticulum. YDR245W_ER no real function4, no gene assigned.
- YDR245W_misf_G3 → YDR245W_misf_G4 in the endoplasmic reticulum. YDR245W_GPImisfoldII, no gene assigned.
- YDR245W_misf_G4 → YDR245W_misf_G5 in the endoplasmic reticulum. YDR245W sec Cue1p Ubc6p Ubc7p Hrd1p Hrd3p Der1p complex, no gene assigned.
- YDR245W_misf_G4 → YDR245W_misf_G5 in the endoplasmic reticulum. YDR245W_ERADM2_sec_Cue1p_Ubc6p_Ubc7p_Doa10p_complex, no gene assigned.
- YDR245W_misf → YDR245W_misf2 in the endoplasmic reticulum. YDR245W_cycle_accumulation, no gene assigned.
- 100 H2O + 100 ATP + YDR245W_misf2 → 100 H+ + 100 phosphate + 100 ADP + YDR245W_misfolding_acc in the endoplasmic reticulum. YDR245W cycle accumulation sec acc kar2p complex, no gene assigned.
- YDR245W_misf_G6 → YDR245W_misfolding in the cytoplasm. YDR245W ERAD sec Dsk2p Rad23p Uba1p complex, no gene assigned.
- YDR245W_misfolding → YDR245W_subunit in the cytoplasm. YDR245W_degradation_misfolding_c, no gene assigned.
- 483 H2O + 483 ATP + YDR245W_subunit → 483 H+ + 483 phosphate + 29 L-glutamate + 10 L-methionine + 15 L-alanine + 10 L-glutamine + 483 ADP + 20 L-aspartate + 19 L-glycine + 26 L-arginine + 20 L-asparagine + 33 L-serine + 5 L-cysteine + 6 L-histidine + 23 L-isoleucine + 14 L-proline + 16 L-threonine + 18 L-tryptophan + 18 L-tyrosine + 37 L-leucine + 25 L-lysine + 20 L-phenylalanine + 9 L-valine in the cytoplasm. r_YDR245W_subunit_degradation, no gene assigned.
- H2O + GTP + YDR245W → H+ + phosphate + GDP + YDR245W_COP_coated in the endoplasmic reticulum. YDR245W_COPII_TransM_ERGL1B_sec_Sec12p_Sar1p_Sec23p_Sec24p_Bet1p_Bos1p_complex Pre budding complex forming for soluble proteins, no gene assigned.
- YDR245W → YDR245W_mature in the Golgi. YDR245W Mature, no gene assigned.
- 6 H2O + 6 ATP + YDR246W → 6 H+ + 6 phosphate + 6 ADP + YDR246W_misf in the endoplasmic reticulum. YDR246W ERAD misfold sec Kar2p complex, no gene assigned.
- YDR246W_misf → YDR246W_misf_G1 in the endoplasmic reticulum. YDR246W_ERAD2B, no gene assigned.
- YDR246W_misf_G1 → YDR246W_misf_G2 in the endoplasmic reticulum. YDR246W_ER no real function3, no gene assigned.
- YDR246W_misf_G2 → YDR246W_misf_G3 in the endoplasmic reticulum. YDR246W_ER no real function4, no gene assigned.
- YDR246W_misf_G3 → YDR246W_misf_G4 in the endoplasmic reticulum. YDR246W_GPImisfoldII, no gene assigned.
- YDR246W_misf_G4 → YDR246W_misf_G5 in the endoplasmic reticulum. YDR246W_Survaliancecplx formation of misfoled protein_Yos9p_Hrd3p_Hrd1p_Usa1p_Der1p, no gene assigned.
- YDR246W_misf → YDR246W_misf2 in the endoplasmic reticulum. YDR246W_cycle_accumulation, no gene assigned.
- 60 H2O + 60 ATP + YDR246W_misf2 → 60 H+ + 60 phosphate + 60 ADP + YDR246W_misfolding_acc in the endoplasmic reticulum. YDR246W cycle accumulation sec acc kar2p complex, no gene assigned.
- YDR246W_misf_G6 → YDR246W_misfolding in the cytoplasm. YDR246W ERAD sec Dsk2p Rad23p Uba1p complex, no gene assigned.
- YDR246W_misfolding → YDR246W_subunit in the cytoplasm. YDR246W_degradation_misfolding_c, no gene assigned.
- 284 H2O + 284 ATP + YDR246W_subunit → 284 H+ + 284 phosphate + 9 L-glutamate + 9 L-methionine + 9 L-alanine + 13 L-glutamine + 284 ADP + 11 L-aspartate + 11 L-glycine + 8 L-arginine + 20 L-asparagine + 18 L-serine + 2 L-cysteine + 2 L-histidine + 15 L-isoleucine + 10 L-proline + 18 L-threonine + L-tryptophan + 9 L-tyrosine + 19 L-leucine + 16 L-lysine + 11 L-phenylalanine + 9 L-valine in the cytoplasm. r_YDR246W_subunit_degradation, no gene assigned.
- H2O + GTP + YDR246W → H+ + phosphate + GDP + YDR246W_COP_coated in the endoplasmic reticulum. YDR246W_s_COPII_normal_ERGL1A_sec_Sec12p_Sar1p_Sec23p_Sec24p_Erv29p_Bet1p_Bos1p_complex Pre budding complex forming for soluble proteins, no gene assigned.
- YDR246W → YDR246W_mature in the Golgi. YDR246W Mature, no gene assigned.
- YDR246W_mature → YDR246W_folding in the Golgi. YDR246W mature transportFromGolgiToOthercompartment, no gene assigned.
- 16 H2O + 16 ATP + YDR292C → 16 H+ + 16 phosphate + 16 ADP + YDR292C_misf in the endoplasmic reticulum. YDR292C ERAD misfold sec Kar2p complex, no gene assigned.
- YDR292C_misf → YDR292C_misf_G1 in the endoplasmic reticulum. YDR292C_ERAD2B, no gene assigned.
- YDR292C_misf_G1 → YDR292C_misf_G2 in the endoplasmic reticulum. YDR292C_ER no real function3, no gene assigned.
- YDR292C_misf_G2 → YDR292C_misf_G3 in the endoplasmic reticulum. YDR292C_ER no real function4, no gene assigned.
- YDR292C_misf_G3 → YDR292C_misf_G4 in the endoplasmic reticulum. YDR292C_GPImisfoldII, no gene assigned.
- YDR292C_misf_G4 → YDR292C_misf_G5 in the endoplasmic reticulum. YDR292C_Survaliancecplx formation of misfoled protein_Yos9p_Hrd3p_Hrd1p_Usa1p_Der1p, no gene assigned.
- YDR292C_misf → YDR292C_misf2 in the endoplasmic reticulum. YDR292C_cycle_accumulation, no gene assigned.
- 160 H2O + 160 ATP + YDR292C_misf2 → 160 H+ + 160 phosphate + 160 ADP + YDR292C_misfolding_acc in the endoplasmic reticulum. YDR292C cycle accumulation sec acc kar2p complex, no gene assigned.
- YDR292C_misf_G6 → YDR292C_misfolding in the cytoplasm. YDR292C ERAD sec Dsk2p Rad23p Uba1p complex, no gene assigned.
- YDR292C_misfolding → YDR292C_subunit in the cytoplasm. YDR292C_degradation_misfolding_c, no gene assigned.
- 780 H2O + 780 ATP + YDR292C_subunit → 780 H+ + 780 phosphate + 33 L-glutamate + 11 L-methionine + 31 L-alanine + 31 L-glutamine + 780 ADP + 41 L-aspartate + 42 L-glycine + 19 L-arginine + 45 L-asparagine + 52 L-serine + 3 L-cysteine + 13 L-histidine + 30 L-isoleucine + 12 L-proline + 40 L-threonine + 5 L-tryptophan + 13 L-tyrosine + 57 L-leucine + 54 L-lysine + 28 L-phenylalanine + 41 L-valine in the cytoplasm. r_YDR292C_subunit_degradation, no gene assigned.
- H2O + GTP + YDR292C → H+ + phosphate + GDP + YDR292C_COP_coated in the endoplasmic reticulum. YDR292C_s_COPII_normal_ERGL1A_sec_Sec12p_Sar1p_Sec23p_Sec24p_Erv29p_Bet1p_Bos1p_complex Pre budding complex forming for soluble proteins, no gene assigned.
- YDR292C → YDR292C_mature in the Golgi. YDR292C Mature, no gene assigned.
- 10.3 H2O + 10.3 ATP + YDR331W → 10.3 H+ + 10.3 phosphate + 10.3 ADP + YDR331W_Kar2ATPcplx in the endoplasmic reticulum. YDR331W_DSB_PDI_BIP_NEFS_complex Formation of folding complex with Kar2ATP and disulfide bond formation, no gene assigned.
- H2O + YDR331W_DSB_GPI_G2 → oleate + YDR331W_DSB_GPI_G3 in the endoplasmic reticulum. YDR331W_DSB_GPI_removal of the unsaturated acyl chain at the sn-2 position of diacylglycerol to form lyso-GPI_Per1p, no gene assigned.
- hexacosanoyl-CoA + YDR331W_DSB_GPI_G3 → H+ + CoA + YDR331W_DSB_GPI_G4 in the endoplasmic reticulum. YDR331W_DSB_GPI_C26 saturated acyl chain is transferred to the sn-2 position_Gup1p, no gene assigned.
- YDR331W_misfolding → YDR331W_subunit in the cytoplasm. YDR331W_degradation_misfolding_c, no gene assigned.
- 505 H2O + 505 ATP + YDR331W_subunit → 505 H+ + 505 phosphate + 21 L-glutamate + 10 L-methionine + 21 L-alanine + 11 L-glutamine + 505 ADP + 37 L-aspartate + 11 L-glycine + 15 L-arginine + 29 L-asparagine + 33 L-serine + 4 L-cysteine + 13 L-histidine + 28 L-isoleucine + 7 L-proline + 27 L-threonine + 4 L-tryptophan + 19 L-tyrosine + 31 L-leucine + 20 L-lysine + 24 L-phenylalanine + 25 L-valine in the cytoplasm. r_YDR331W_subunit_degradation, no gene assigned.
- 2 GDP-alpha-D-mannose + YDR331W_DSB_GPI_G6_M8 → 2 GDP + YDR331W_DSB_GPI_G6_M8_GNG_G1 in the Golgi. YDR331W DSB GPI G6 M8 GLNG Golgi N linked glycosylation I sec Och1p complex, no gene assigned.
- 18 GDP-alpha-D-mannose + YDR331W_DSB_GPI_G6_M8_GNG_G1 → 18 GDP + YDR331W_DSB_GPI_G6_M8_GNG_G2 in the Golgi. YDR331W DSB GPI G6 M8 GLNG Golgi N linked glycosylation II sec MPOLI complex, no gene assigned.
- 60 GDP-alpha-D-mannose + YDR331W_DSB_GPI_G6_M8_GNG_G2 → 60 GDP + YDR331W_DSB_GPI_G6_M8_GNG_G3 in the Golgi. YDR331W DSB GPI G6 M8 GLNG Golgi N linked glycosylation III sec MPoLII complex, no gene assigned.
- 2 GDP-alpha-D-mannose + YDR331W_DSB_GPI_G6_M8_GNG_G3 → 2 GDP + YDR331W_DSB_GPI_G6_M8_GNG_G4 in the Golgi. YDR331W DSB GPI G6 M8 GLNG Golgi N linked glycosylation II sec Mnn1p Mnn2p Mnn5p complex, no gene assigned.
- YDR331W_DSB_GPI_G6_M8_GNG_G4 → YDR331W_DSB_GPI_G6_M8_GNG_G4_mature in the Golgi. YDR331W_DSB_GPI_G6_M8_GNG_G4 Mature, no gene assigned.
- 14 H2O + 14 ATP + YDR358W → 14 H+ + 14 phosphate + 14 ADP + YDR358W_misf in the endoplasmic reticulum. YDR358W ERAD misfold sec Kar2p complex, no gene assigned.
- YDR358W_misf → YDR358W_misf_G1 in the endoplasmic reticulum. YDR358W_ERAD2B, no gene assigned.
- YDR358W_misf_G1 → YDR358W_misf_G2 in the endoplasmic reticulum. YDR358W_ER no real function3, no gene assigned.
- YDR358W_misf_G2 → YDR358W_misf_G3 in the endoplasmic reticulum. YDR358W_ER no real function4, no gene assigned.
- YDR358W_misf_G3 → YDR358W_misf_G4 in the endoplasmic reticulum. YDR358W_GPImisfoldII, no gene assigned.
- YDR358W_misf_G4 → YDR358W_misf_G5 in the endoplasmic reticulum. YDR358W_Survaliancecplx formation of misfoled protein_Yos9p_Hrd3p_Hrd1p_Usa1p_Der1p, no gene assigned.
- YDR358W_misf → YDR358W_misf2 in the endoplasmic reticulum. YDR358W_cycle_accumulation, no gene assigned.
- 140 H2O + 140 ATP + YDR358W_misf2 → 140 H+ + 140 phosphate + 140 ADP + YDR358W_misfolding_acc in the endoplasmic reticulum. YDR358W cycle accumulation sec acc kar2p complex, no gene assigned.
- YDR358W_misf_G6 → YDR358W_misfolding in the cytoplasm. YDR358W ERAD sec Dsk2p Rad23p Uba1p complex, no gene assigned.
- YDR358W_misfolding → YDR358W_subunit in the cytoplasm. YDR358W_degradation_misfolding_c, no gene assigned.
- 724 H2O + 724 ATP + YDR358W_subunit → 724 H+ + 724 phosphate + 41 L-glutamate + 10 L-methionine + 33 L-alanine + 28 L-glutamine + 724 ADP + 41 L-aspartate + 22 L-glycine + 22 L-arginine + 34 L-asparagine + 55 L-serine + 4 L-cysteine + 6 L-histidine + 31 L-isoleucine + 29 L-proline + 27 L-threonine + 2 L-tryptophan + 14 L-tyrosine + 70 L-leucine + 50 L-lysine + 14 L-phenylalanine + 25 L-valine in the cytoplasm. r_YDR358W_subunit_degradation, no gene assigned.
- H2O + GTP + YDR358W → H+ + phosphate + GDP + YDR358W_COP_coated in the endoplasmic reticulum. YDR358W_s_COPII_normal_ERGL1A_sec_Sec12p_Sar1p_Sec23p_Sec24p_Erv29p_Bet1p_Bos1p_complex Pre budding complex forming for soluble proteins, no gene assigned.
- YDR358W → YDR358W_mature in the Golgi. YDR358W Mature, no gene assigned.
- YDR358W_mature → YDR358W_folding in the Golgi. YDR358W mature transportFromGolgiToOthercompartment, no gene assigned.
- 6-O-2-O-((2-aminoethyl)phosphoryl)-alpha-D-mannosyl-(1-2)-{alpha-D-mannosyl-2-O-((2-aminoethyl)phosphoryl)-(1-2)-alpha-D-mannosyl-(1-6)-2-O-((2-aminoethyl)phosphoryl)-alpha-D-mannosyl-(1-4)-alpha-D-glucosaminyl}-O-acyl-1-phosphatidyl-1D-myo-inositol + YDR434W → H2O + YDR434W_GPI_G1 in the endoplasmic reticulum. YDR434W_GPI_the luminal part of the protein is attached to a GPI anchor via a phosphoethanolaminethe luminal part of the protein is attached to a GPI anchor via a phosphoethanolamine_GPIR_complex, no gene assigned.
- H2O + YDR434W_GPI_G2 → oleate + YDR434W_GPI_G3 in the endoplasmic reticulum. YDR434W_GPI_removal of the unsaturated acyl chain at the sn-2 position of diacylglycerol to form lyso-GPI_Per1p, no gene assigned.
- hexacosanoyl-CoA + YDR434W_GPI_G3 → H+ + CoA + YDR434W_GPI_G4 in the endoplasmic reticulum. YDR434W_GPI_C26 saturated acyl chain is transferred to the sn-2 position_Gup1p, no gene assigned.
- YDR434W_misfolding → YDR434W_subunit in the cytoplasm. YDR434W_degradation_misfolding_c, no gene assigned.
- 666 H2O + 666 ATP + YDR434W_subunit → 666 H+ + 666 phosphate + 34 L-glutamate + 11 L-methionine + 23 L-alanine + 24 L-glutamine + 666 ADP + 33 L-aspartate + 21 L-glycine + 10 L-arginine + 33 L-asparagine + 42 L-serine + 3 L-cysteine + 13 L-histidine + 32 L-isoleucine + 25 L-proline + 30 L-threonine + 9 L-tryptophan + 21 L-tyrosine + 63 L-leucine + 24 L-lysine + 25 L-phenylalanine + 38 L-valine in the cytoplasm. r_YDR434W_subunit_degradation, no gene assigned.
- 5 GDP-alpha-D-mannose + YDR434W_GPI_G6_M8 → 5 GDP + YDR434W_GPI_G6_M8_GNG_G1 in the Golgi. YDR434W GPI G6 M8 GLNG Golgi N linked glycosylation I sec Och1p complex, no gene assigned.
- 45 GDP-alpha-D-mannose + YDR434W_GPI_G6_M8_GNG_G1 → 45 GDP + YDR434W_GPI_G6_M8_GNG_G2 in the Golgi. YDR434W GPI G6 M8 GLNG Golgi N linked glycosylation II sec MPOLI complex, no gene assigned.
- 150 GDP-alpha-D-mannose + YDR434W_GPI_G6_M8_GNG_G2 → 150 GDP + YDR434W_GPI_G6_M8_GNG_G3 in the Golgi. YDR434W GPI G6 M8 GLNG Golgi N linked glycosylation III sec MPoLII complex, no gene assigned.
- 5 GDP-alpha-D-mannose + YDR434W_GPI_G6_M8_GNG_G3 → 5 GDP + YDR434W_GPI_G6_M8_GNG_G4 in the Golgi. YDR434W GPI G6 M8 GLNG Golgi N linked glycosylation II sec Mnn1p Mnn2p Mnn5p complex, no gene assigned.
- YDR434W_GPI_G6_M8_GNG_G4 → YDR434W_GPI_G6_M8_GNG_G4_mature in the Golgi. YDR434W_GPI_G6_M8_GNG_G4 Mature, no gene assigned.
- 7 H2O + 7 ATP + YDR472W → 7 H+ + 7 phosphate + 7 ADP + YDR472W_misf in the endoplasmic reticulum. YDR472W ERAD misfold sec Kar2p complex, no gene assigned.
- YDR472W_misf → YDR472W_misf_G1 in the endoplasmic reticulum. YDR472W_ERAD2B, no gene assigned.
- YDR472W_misf_G1 → YDR472W_misf_G2 in the endoplasmic reticulum. YDR472W_ER no real function3, no gene assigned.
- YDR472W_misf_G2 → YDR472W_misf_G3 in the endoplasmic reticulum. YDR472W_ER no real function4, no gene assigned.
- YDR472W_misf_G3 → YDR472W_misf_G4 in the endoplasmic reticulum. YDR472W_GPImisfoldII, no gene assigned.
- YDR472W_misf_G4 → YDR472W_misf_G5 in the endoplasmic reticulum. YDR472W_Survaliancecplx formation of misfoled protein_Yos9p_Hrd3p_Hrd1p_Usa1p_Der1p, no gene assigned.
- YDR472W_misf → YDR472W_misf2 in the endoplasmic reticulum. YDR472W_cycle_accumulation, no gene assigned.
- 70 H2O + 70 ATP + YDR472W_misf2 → 70 H+ + 70 phosphate + 70 ADP + YDR472W_misfolding_acc in the endoplasmic reticulum. YDR472W cycle accumulation sec acc kar2p complex, no gene assigned.
- YDR472W_misf_G6 → YDR472W_misfolding in the cytoplasm. YDR472W ERAD sec Dsk2p Rad23p Uba1p complex, no gene assigned.
- YDR472W_misfolding → YDR472W_subunit in the cytoplasm. YDR472W_degradation_misfolding_c, no gene assigned.
- 367 H2O + 367 ATP + YDR472W_subunit → 367 H+ + 367 phosphate + 16 L-glutamate + 8 L-methionine + 17 L-alanine + 17 L-glutamine + 367 ADP + 12 L-aspartate + 17 L-glycine + 17 L-arginine + 13 L-asparagine + 37 L-serine + 4 L-cysteine + 6 L-histidine + 17 L-isoleucine + 11 L-proline + 16 L-threonine + L-tryptophan + 10 L-tyrosine + 27 L-leucine + 11 L-lysine + 17 L-phenylalanine + 10 L-valine in the cytoplasm. r_YDR472W_subunit_degradation, no gene assigned.
- H2O + GTP + YDR472W → H+ + phosphate + GDP + YDR472W_COP_coated in the endoplasmic reticulum. YDR472W_s_COPII_normal_ERGL1A_sec_Sec12p_Sar1p_Sec23p_Sec24p_Erv29p_Bet1p_Bos1p_complex Pre budding complex forming for soluble proteins, no gene assigned.
- YDR472W → YDR472W_mature in the Golgi. YDR472W Mature, no gene assigned.
- YDR472W_mature → YDR472W_folding in the Golgi. YDR472W mature transportFromGolgiToOthercompartment, no gene assigned.
- YEL002C_misfolding → YEL002C_subunit in the cytoplasm. YEL002C_degradation_misfolding_c, no gene assigned.
- 533 H2O + 533 ATP + YEL002C_subunit → 533 H+ + 533 phosphate + 30 L-glutamate + 2 L-methionine + 15 L-alanine + 14 L-glutamine + 533 ADP + 22 L-aspartate + 21 L-glycine + 16 L-arginine + 26 L-asparagine + 41 L-serine + 3 L-cysteine + 8 L-histidine + 25 L-isoleucine + 16 L-proline + 26 L-threonine + 8 L-tryptophan + 20 L-tyrosine + 36 L-leucine + 28 L-lysine + 24 L-phenylalanine + 30 L-valine in the cytoplasm. r_YEL002C_subunit_degradation, no gene assigned.
- 2 GDP-alpha-D-mannose + YEL002C_M8 → 2 GDP + YEL002C_M8_GNG_G1 in the Golgi. YEL002C M8 GLNG Golgi N linked glycosylation I sec Och1p complex, no gene assigned.
- 18 GDP-alpha-D-mannose + YEL002C_M8_GNG_G1 → 18 GDP + YEL002C_M8_GNG_G2 in the Golgi. YEL002C M8 GLNG Golgi N linked glycosylation II sec MPOLI complex, no gene assigned.
- 60 GDP-alpha-D-mannose + YEL002C_M8_GNG_G2 → 60 GDP + YEL002C_M8_GNG_G3 in the Golgi. YEL002C M8 GLNG Golgi N linked glycosylation III sec MPoLII complex, no gene assigned.
- 2 GDP-alpha-D-mannose + YEL002C_M8_GNG_G3 → 2 GDP + YEL002C_M8_GNG_G4 in the Golgi. YEL002C M8 GLNG Golgi N linked glycosylation II sec Mnn1p Mnn2p Mnn5p complex, no gene assigned.
- YEL002C_M8_GNG_G4 → YEL002C_M8_GNG_G4_mature in the Golgi. YEL002C_M8_GNG_G4 Mature, no gene assigned.
- 13 H2O + 13 ATP + YEL036C → 13 H+ + 13 phosphate + 13 ADP + YEL036C_misf in the endoplasmic reticulum. YEL036C ERAD misfold sec Kar2p complex, no gene assigned.
- YEL036C_misf → YEL036C_misf_G1 in the endoplasmic reticulum. YEL036C_ERAD2B, no gene assigned.
- YEL036C_misf_G1 → YEL036C_misf_G2 in the endoplasmic reticulum. YEL036C_ER no real function3, no gene assigned.
- YEL036C_misf_G2 → YEL036C_misf_G3 in the endoplasmic reticulum. YEL036C_ER no real function4, no gene assigned.
- YEL036C_misf_G3 → YEL036C_misf_G4 in the endoplasmic reticulum. YEL036C_GPImisfoldII, no gene assigned.
- YEL036C_misf_G4 → YEL036C_misf_G5 in the endoplasmic reticulum. YEL036C sec Cue1p Ubc6p Ubc7p Hrd1p Hrd3p Der1p complex, no gene assigned.
- YEL036C_misf_G4 → YEL036C_misf_G5 in the endoplasmic reticulum. YEL036C_ERADM2_sec_Cue1p_Ubc6p_Ubc7p_Doa10p_complex, no gene assigned.
- YEL036C_misf → YEL036C_misf2 in the endoplasmic reticulum. YEL036C_cycle_accumulation, no gene assigned.
- 130 H2O + 130 ATP + YEL036C_misf2 → 130 H+ + 130 phosphate + 130 ADP + YEL036C_misfolding_acc in the endoplasmic reticulum. YEL036C cycle accumulation sec acc kar2p complex, no gene assigned.
- YEL036C_misf_G6 → YEL036C_misfolding in the cytoplasm. YEL036C ERAD sec Dsk2p Rad23p Uba1p complex, no gene assigned.
- YEL036C_misfolding → YEL036C_subunit in the cytoplasm. YEL036C_degradation_misfolding_c, no gene assigned.
- 622 H2O + 622 ATP + YEL036C_subunit → 622 H+ + 622 phosphate + 33 L-glutamate + 13 L-methionine + 17 L-alanine + 38 L-glutamine + 622 ADP + 41 L-aspartate + 29 L-glycine + 24 L-arginine + 28 L-asparagine + 31 L-serine + L-cysteine + 14 L-histidine + 23 L-isoleucine + 26 L-proline + 15 L-threonine + 13 L-tryptophan + 15 L-tyrosine + 40 L-leucine + 26 L-lysine + 26 L-phenylalanine + 27 L-valine in the cytoplasm. r_YEL036C_subunit_degradation, no gene assigned.
- H2O + GTP + YEL036C → H+ + phosphate + GDP + YEL036C_COP_coated in the endoplasmic reticulum. YEL036C_COPII_TransM_ERGL1B_sec_Sec12p_Sar1p_Sec23p_Sec24p_Bet1p_Bos1p_complex Pre budding complex forming for soluble proteins, no gene assigned.
- YEL036C → YEL036C_mature in the Golgi. YEL036C Mature, no gene assigned.
- YER001W_misfolding → YER001W_subunit in the cytoplasm. YER001W_degradation_misfolding_c, no gene assigned.
- 963 H2O + 963 ATP + YER001W_subunit → 963 H+ + 963 phosphate + 52 L-glutamate + 11 L-methionine + 42 L-alanine + 24 L-glutamine + 963 ADP + 52 L-aspartate + 34 L-glycine + 32 L-arginine + 45 L-asparagine + 44 L-serine + 9 L-cysteine + 24 L-histidine + 39 L-isoleucine + 29 L-proline + 46 L-threonine + 13 L-tryptophan + 34 L-tyrosine + 62 L-leucine + 65 L-lysine + 46 L-phenylalanine + 39 L-valine in the cytoplasm. r_YER001W_subunit_degradation, no gene assigned.
- 4 GDP-alpha-D-mannose + YER001W_M8 → 4 GDP + YER001W_M8_GNG_G1 in the Golgi. YER001W M8 GLNG Golgi N linked glycosylation I sec Och1p complex, no gene assigned.
- 36 GDP-alpha-D-mannose + YER001W_M8_GNG_G1 → 36 GDP + YER001W_M8_GNG_G2 in the Golgi. YER001W M8 GLNG Golgi N linked glycosylation II sec MPOLI complex, no gene assigned.
- 120 GDP-alpha-D-mannose + YER001W_M8_GNG_G2 → 120 GDP + YER001W_M8_GNG_G3 in the Golgi. YER001W M8 GLNG Golgi N linked glycosylation III sec MPoLII complex, no gene assigned.
- 4 GDP-alpha-D-mannose + YER001W_M8_GNG_G3 → 4 GDP + YER001W_M8_GNG_G4 in the Golgi. YER001W M8 GLNG Golgi N linked glycosylation II sec Mnn1p Mnn2p Mnn5p complex, no gene assigned.
- YER001W_M8_GNG_G4 → YER001W_M8_GNG_G4_mature in the Golgi. YER001W_M8_GNG_G4 Mature, no gene assigned.
- 2 H2O + 2 ATP + YER019C_A → 2 H+ + 2 phosphate + 2 ADP + YER019C_A_misf in the endoplasmic reticulum. YER019C A ERAD misfold sec Kar2p complex, no gene assigned.
- YER019C_A_misf → YER019C_A_misf_G1 in the endoplasmic reticulum. YER019C_A_ERAD2B, no gene assigned.
- YER019C_A_misf_G1 → YER019C_A_misf_G2 in the endoplasmic reticulum. YER019C_A_ER no real function3, no gene assigned.
- YER019C_A_misf_G2 → YER019C_A_misf_G3 in the endoplasmic reticulum. YER019C_A_ER no real function4, no gene assigned.
- YER019C_A_misf_G3 → YER019C_A_misf_G4 in the endoplasmic reticulum. YER019C A GPImisfoldII, no gene assigned.
- YER019C_A_misf_G4 → YER019C_A_misf_G5 in the endoplasmic reticulum. YER019C A sec Cue1p Ubc6p Ubc7p Hrd1p Hrd3p Der1p complex, no gene assigned.
- YER019C_A_misf_G4 → YER019C_A_misf_G5 in the endoplasmic reticulum. YER019C_A_ERADM2_sec_Cue1p_Ubc6p_Ubc7p_Doa10p_complex, no gene assigned.
- YER019C_A_misf → YER019C_A_misf2 in the endoplasmic reticulum. YER019C_A_cycle_accumulation, no gene assigned.
- 20 H2O + 20 ATP + YER019C_A_misf2 → 20 H+ + 20 phosphate + 20 ADP + YER019C_A_misfolding_acc in the endoplasmic reticulum. YER019C A cycle accumulation sec acc kar2p complex, no gene assigned.
- YER019C_A_misf_G6 → YER019C_A_misfolding in the cytoplasm. YER019C A ERAD sec Dsk2p Rad23p Uba1p complex, no gene assigned.
- YER019C_A_misfolding → YER019C_A_subunit in the cytoplasm. YER019C_A_degradation_misfolding_c, no gene assigned.
- 114 H2O + 114 ATP + YER019C_A_subunit → 114 H+ + 114 phosphate + 2 L-glutamate + 2 L-methionine + 7 L-alanine + 7 L-glutamine + 114 ADP + 2 L-aspartate + 7 L-glycine + 5 L-arginine + L-asparagine + 10 L-serine + 2 L-histidine + 7 L-isoleucine + 3 L-proline + 6 L-threonine + 2 L-tyrosine + 9 L-leucine + 6 L-lysine + 5 L-phenylalanine + 6 L-valine in the cytoplasm. r_YER019C_A_subunit_degradation, no gene assigned.
- H2O + GTP + YER019C_A → H+ + phosphate + GDP + YER019C_A_COP_coated in the endoplasmic reticulum. YER019C_A_COPII_TransM_ERGL1B_sec_Sec12p_Sar1p_Sec23p_Sec24p_Bet1p_Bos1p_complex Pre budding complex forming for soluble proteins, no gene assigned.
- YER019C_A → YER019C_A_mature in the Golgi. YER019C_A Mature, no gene assigned.
- YER083C_misfolding → YER083C_subunit in the cytoplasm. YER083C_degradation_misfolding_c, no gene assigned.
- 370 H2O + 370 ATP + YER083C_subunit → 370 H+ + 370 phosphate + 10 L-glutamate + 6 L-methionine + 26 L-alanine + 13 L-glutamine + 370 ADP + 11 L-aspartate + 12 L-glycine + 10 L-arginine + 14 L-asparagine + 29 L-serine + 4 L-histidine + 14 L-isoleucine + 19 L-proline + 19 L-threonine + 5 L-tryptophan + 9 L-tyrosine + 43 L-leucine + 18 L-lysine + 11 L-phenylalanine + 13 L-valine in the cytoplasm. r_YER083C_subunit_degradation, no gene assigned.
- 2 GDP-alpha-D-mannose + YER083C_M8 → 2 GDP + YER083C_M8_GNG_G1 in the Golgi. YER083C M8 GLNG Golgi N linked glycosylation I sec Och1p complex, no gene assigned.
- 18 GDP-alpha-D-mannose + YER083C_M8_GNG_G1 → 18 GDP + YER083C_M8_GNG_G2 in the Golgi. YER083C M8 GLNG Golgi N linked glycosylation II sec MPOLI complex, no gene assigned.
- 60 GDP-alpha-D-mannose + YER083C_M8_GNG_G2 → 60 GDP + YER083C_M8_GNG_G3 in the Golgi. YER083C M8 GLNG Golgi N linked glycosylation III sec MPoLII complex, no gene assigned.
- 2 GDP-alpha-D-mannose + YER083C_M8_GNG_G3 → 2 GDP + YER083C_M8_GNG_G4 in the Golgi. YER083C M8 GLNG Golgi N linked glycosylation II sec Mnn1p Mnn2p Mnn5p complex, no gene assigned.
- YER083C_M8_GNG_G4 → YER083C_M8_GNG_G4_mature in the Golgi. YER083C_M8_GNG_G4 Mature, no gene assigned.
- 2 H2O + 2 ATP + YER087C_B → 2 H+ + 2 phosphate + 2 ADP + YER087C_B_misf in the endoplasmic reticulum. YER087C B ERAD misfold sec Kar2p complex, no gene assigned.
- YER087C_B_misf → YER087C_B_misf_G1 in the endoplasmic reticulum. YER087C_B_ERAD2B, no gene assigned.
- YER087C_B_misf_G1 → YER087C_B_misf_G2 in the endoplasmic reticulum. YER087C_B_ER no real function3, no gene assigned.
- YER087C_B_misf_G2 → YER087C_B_misf_G3 in the endoplasmic reticulum. YER087C_B_ER no real function4, no gene assigned.
- YER087C_B_misf_G3 → YER087C_B_misf_G4 in the endoplasmic reticulum. YER087C B GPImisfoldII, no gene assigned.
- YER087C_B_misf_G4 → YER087C_B_misf_G5 in the endoplasmic reticulum. YER087C B sec Cue1p Ubc6p Ubc7p Hrd1p Hrd3p Der1p complex, no gene assigned.
- YER087C_B_misf_G4 → YER087C_B_misf_G5 in the endoplasmic reticulum. YER087C_B_ERADM2_sec_Cue1p_Ubc6p_Ubc7p_Doa10p_complex, no gene assigned.
- YER087C_B_misf → YER087C_B_misf2 in the endoplasmic reticulum. YER087C_B_cycle_accumulation, no gene assigned.
- 20 H2O + 20 ATP + YER087C_B_misf2 → 20 H+ + 20 phosphate + 20 ADP + YER087C_B_misfolding_acc in the endoplasmic reticulum. YER087C B cycle accumulation sec acc kar2p complex, no gene assigned.
- YER087C_B_misf_G6 → YER087C_B_misfolding in the cytoplasm. YER087C B ERAD sec Dsk2p Rad23p Uba1p complex, no gene assigned.
- YER087C_B_misfolding → YER087C_B_subunit in the cytoplasm. YER087C_B_degradation_misfolding_c, no gene assigned.
- 106 H2O + 106 ATP + YER087C_B_subunit → 106 H+ + 106 phosphate + L-glutamate + 2 L-methionine + 7 L-alanine + 4 L-glutamine + 106 ADP + 2 L-aspartate + 6 L-glycine + 3 L-arginine + 4 L-asparagine + 10 L-serine + L-histidine + 4 L-isoleucine + 5 L-proline + 4 L-threonine + L-tyrosine + 8 L-leucine + 8 L-lysine + 4 L-phenylalanine + 9 L-valine in the cytoplasm. r_YER087C_B_subunit_degradation, no gene assigned.
- H2O + GTP + YER087C_B → H+ + phosphate + GDP + YER087C_B_COP_coated in the endoplasmic reticulum. YER087C_B_COPII_TransM_ERGL1B_sec_Sec12p_Sar1p_Sec23p_Sec24p_Bet1p_Bos1p_complex Pre budding complex forming for soluble proteins, no gene assigned.
- YER087C_B → YER087C_B_mature in the Golgi. YER087C_B Mature, no gene assigned.
- 6 H2O + 6 ATP + YER100W → 6 H+ + 6 phosphate + 6 ADP + YER100W_misf in the endoplasmic reticulum. YER100W ERAD misfold sec Kar2p complex, no gene assigned.
- YER100W_misf → YER100W_misf_G1 in the endoplasmic reticulum. YER100W_ERAD2B, no gene assigned.
- YER100W_misf_G1 → YER100W_misf_G2 in the endoplasmic reticulum. YER100W_ER no real function3, no gene assigned.
- YER100W_misf_G2 → YER100W_misf_G3 in the endoplasmic reticulum. YER100W_ER no real function4, no gene assigned.
- YER100W_misf_G3 → YER100W_misf_G4 in the endoplasmic reticulum. YER100W_GPImisfoldII, no gene assigned.
- YER100W_misf_G4 → YER100W_misf_G5 in the endoplasmic reticulum. YER100W sec Cue1p Ubc6p Ubc7p Hrd1p Hrd3p Der1p complex, no gene assigned.
- YER100W_misf_G4 → YER100W_misf_G5 in the endoplasmic reticulum. YER100W_ERADM2_sec_Cue1p_Ubc6p_Ubc7p_Doa10p_complex, no gene assigned.
- YER100W_misf → YER100W_misf2 in the endoplasmic reticulum. YER100W_cycle_accumulation, no gene assigned.
- 60 H2O + 60 ATP + YER100W_misf2 → 60 H+ + 60 phosphate + 60 ADP + YER100W_misfolding_acc in the endoplasmic reticulum. YER100W cycle accumulation sec acc kar2p complex, no gene assigned.
- YER100W_misf_G6 → YER100W_misfolding in the cytoplasm. YER100W ERAD sec Dsk2p Rad23p Uba1p complex, no gene assigned.
- YER100W_misfolding → YER100W_subunit in the cytoplasm. YER100W_degradation_misfolding_c, no gene assigned.
- 325 H2O + 325 ATP + YER100W_subunit → 325 H+ + 325 phosphate + 19 L-glutamate + 8 L-methionine + 14 L-alanine + 7 L-glutamine + 325 ADP + 15 L-aspartate + 13 L-glycine + 11 L-arginine + 15 L-asparagine + 17 L-serine + L-cysteine + 5 L-histidine + 16 L-isoleucine + 18 L-proline + 21 L-threonine + 3 L-tryptophan + 10 L-tyrosine + 20 L-leucine + 19 L-lysine + 10 L-phenylalanine + 9 L-valine in the cytoplasm. r_YER100W_subunit_degradation, no gene assigned.
- H2O + GTP + YER100W → H+ + phosphate + GDP + YER100W_COP_coated in the endoplasmic reticulum. YER100W_COPII_TransM_ERGL1B_sec_Sec12p_Sar1p_Sec23p_Sec24p_Bet1p_Bos1p_complex Pre budding complex forming for soluble proteins, no gene assigned.
- YER100W → YER100W_mature in the Golgi. YER100W Mature, no gene assigned.
- 6-O-2-O-((2-aminoethyl)phosphoryl)-alpha-D-mannosyl-(1-2)-{alpha-D-mannosyl-2-O-((2-aminoethyl)phosphoryl)-(1-2)-alpha-D-mannosyl-(1-6)-2-O-((2-aminoethyl)phosphoryl)-alpha-D-mannosyl-(1-4)-alpha-D-glucosaminyl}-O-acyl-1-phosphatidyl-1D-myo-inositol + YFL025C → H2O + YFL025C_GPI_G1 in the endoplasmic reticulum. YFL025C_GPI_the luminal part of the protein is attached to a GPI anchor via a phosphoethanolaminethe luminal part of the protein is attached to a GPI anchor via a phosphoethanolamine_GPIR_complex, no gene assigned.
- H2O + YFL025C_GPI_G2 → oleate + YFL025C_GPI_G3 in the endoplasmic reticulum. YFL025C_GPI_removal of the unsaturated acyl chain at the sn-2 position of diacylglycerol to form lyso-GPI_Per1p, no gene assigned.
- hexacosanoyl-CoA + YFL025C_GPI_G3 → H+ + CoA + YFL025C_GPI_G4 in the endoplasmic reticulum. YFL025C_GPI_C26 saturated acyl chain is transferred to the sn-2 position_Gup1p, no gene assigned.
- YFL025C_misfolding → YFL025C_subunit in the cytoplasm. YFL025C_degradation_misfolding_c, no gene assigned.
- 1337 H2O + 1337 ATP + YFL025C_subunit → 1337 H+ + 1337 phosphate + 51 L-glutamate + 26 L-methionine + 52 L-alanine + 32 L-glutamine + 1337 ADP + 47 L-aspartate + 41 L-glycine + 38 L-arginine + 66 L-asparagine + 90 L-serine + 9 L-cysteine + 24 L-histidine + 87 L-isoleucine + 46 L-proline + 53 L-threonine + 15 L-tryptophan + 43 L-tyrosine + 135 L-leucine + 51 L-lysine + 67 L-phenylalanine + 57 L-valine in the cytoplasm. r_YFL025C_subunit_degradation, no gene assigned.